Lipids in an organism or community that the file does not name
Subsystem of TcruziCLBrener (maureencarey/paradigm), a genome-scale metabolic model of an organism or community that the file does not name. It holds 9 reactions and 1 gene.
The model file names no subsystems; reactions are grouped by the subsystem or pathway that their identifiers have in BiGG, VMH, KEGG or MetaCyc, so a group may be only a fragment of its pathway.

1. Fatty acid  CoA ligase  Iso C140 (FACOAL140_ISO)
   ATP + CoA + Fatty acid (Iso-C14:0) → AMP + Iso C140 CoA + Diphosphate  (cytosol)
   Genes: TcCLB.506261.10:mRNA-p1

2. Fatty acid  CoA ligase  anteiso C150 (FACOAL150_anteiso)
   ATP + CoA + Fatty acid (Anteiso-C15:0) → AMP + Anteiso C150 CoA + Diphosphate  (cytosol)
   Genes: TcCLB.506261.10:mRNA-p1

3. Fatty acid  CoA ligase  Iso C160 (FACOAL160_ISO)
   ATP + CoA + Fatty acid (iso-C16:0) → AMP + Iso C160 CoA + Diphosphate  (cytosol)
   Genes: TcCLB.506261.10:mRNA-p1

4. Fatty acid  CoA ligase  Iso C170 (FACOAL170_ISO)
   ATP + CoA + Fatty acid (Iso-C17:0) → AMP + Iso C170 CoA + Diphosphate  (cytosol)
   Genes: TcCLB.506261.10:mRNA-p1

5. Fatty acid  CoA ligase  anteiso C170 (FACOAL170_anteiso)
   ATP + CoA + Fatty acid (Anteiso-C17:0) → AMP + Anteiso C170 CoA + Diphosphate  (cytosol)
   Genes: TcCLB.506261.10:mRNA-p1

6. Fatty acid  CoA ligase  anteiso C171 (FACOAL171_anteiso)
   ATP + CoA + Fatty acid (Anteiso-C17:1) → AMP + Anteiso C171 CoA + Diphosphate  (cytosol)
   Genes: TcCLB.506261.10:mRNA-p1

7. Fatty acid  CoA ligase  Iso C161 (FACOAL161_ISO)
   ATP + CoA + Fatty acid (Iso-C16:1) → AMP + Iso C161 CoA + Diphosphate  (cytosol)
   Genes: TcCLB.506261.10:mRNA-p1

8. Fatty acid  CoA ligase  Iso C150 (FACOAL150_ISO)
   ATP + CoA + Fatty acid (Iso-C15:0) → AMP + Iso C150 CoA + Diphosphate  (cytosol)
   Genes: TcCLB.506261.10:mRNA-p1

9. Fatty acid  CoA ligase  Iso C171 (FACOAL171_ISO)
   ATP + CoA + Fatty acid (Iso-C17:1) → AMP + Iso C171 CoA + Diphosphate  (cytosol)
   Genes: TcCLB.506261.10:mRNA-p1